Cardiolipin Biosynthesis CL(12:0/12:0/18:1(11Z)/26:1(9Z)) (PW006031)

Organism: Saccharomyces cerevisiae S288C
Source: YMDB

Proteins:
Probable 1-acyl-sn-glycerol-3-phosphate acyltransferase (SLC1, YDL052C, P33333); Glycerol-3-phosphate O-acyltransferase 1 (GPT1, YBL011W, P32784); Glycerol-3-phosphate O-acyltransferase 2 (GPT2, YKR067W, P36148); Lysophospholipid acyltransferase (ALE1, YOR175C, Q08548); CDP-diacylglycerol--glycerol-3-phosphate 3-phosphatidyltransferase (PGS1, YCL004W, P25578); Phosphatidate cytidylyltransferase (CDS1, YBR029C, P38221); Cardiolipin synthase (CRD1, YDL142C, Q07560); Lipase 5 (TGL5, YOR081C, Q12043); Lipase 4 (TGL4, YKR089C, P36165); Phosphatidylglycerophosphatase GEP4, mitochondrial (GEP4, YHR100C, P38812); Taz1p (N1NWI7); Cld1p (N1P9W4); Mitochondrial distribution and morphology protein 35 (MDM35, YKL053C-A, O60200); Mitochondrial distribution and morphology protein 10 (MDM10, YAL010C, P18409); Maintenance of mitochondrial morphology protein 1 (MMM1, YLL006W, P41800); Mitochondrial distribution and morphology protein 34 (MDM34, YGL219C, P53083); Phosphatidate cytidylyltransferase, mitochondrial (TAM41, YGR046W, P53230); Protein UPS1, mitochondrial (UPS1, YLR193C, Q05776); Lysophosphatidic acid:oleoyl-CoA acyltransferase 1 (LOA1, YPR139C, Q06508); Mitochondrial distribution and morphology protein 12 (MDM12, YOL009C, Q92328)

Metabolites:
Coenzyme A; Glycerol 3-phosphate; Pyrophosphate; LPA(16:0/0:0); Cytidine triphosphate; Palmityl-CoA; Dihydroxyacetone phosphate; Cytidine monophosphate; NADPH; NADP; hexadec-2-enoyl-CoA; palmitoyl-CoA; hydron; water; phosphate; PA(16:0/16:1(9Z)); CL(12:0/12:0/18:1(11Z)/26:1(9Z)); 1-MLCL(0:0/16:0/16:0/16:0); 2-MLCL(16:0/16:0/16:0/0:0); CDP-DG(12:0/12:0); CDP-DG(18:1(11Z)/26:1(9Z)); PA(12:0/12:0); PG(12:0/12:0); Glycerone phosphate; PGP(12:0/12:0)

Reactions of these enzymes among the pathway's metabolites:
1. PA(12:0/12:0) + Hydrogen Ion + Cytidine triphosphate => Pyrophosphate + CDP-DG(12:0/12:0); enzyme: Phosphatidate cytidylyltransferase (CDS1), Phosphatidate cytidylyltransferase, mitochondrial (TAM41)
2. CDP-DG(12:0/12:0) + Glycerol 3-phosphate => PGP(12:0/12:0) + Hydrogen Ion + Cytidine monophosphate; enzyme: CDP-diacylglycerol--glycerol-3-phosphate 3-phosphatidyltransferase (PGS1)
3. PGP(12:0/12:0) + Water => Phosphate + PG(12:0/12:0); enzyme: Phosphatidylglycerophosphatase GEP4, mitochondrial (GEP4)
4. PG(12:0/12:0) + CDP-DG(18:1(11Z)/26:1(9Z)) => Cytidine monophosphate + Hydrogen Ion + CL(12:0/12:0/18:1(11Z)/26:1(9Z)); enzyme: Cardiolipin synthase (CRD1)
5. CL(12:0/12:0/18:1(11Z)/26:1(9Z)) => 1-MLCL(0:0/16:0/16:0/16:0); enzyme: Cld1p (N1P9W4)
6. 2-MLCL(16:0/16:0/16:0/0:0) => CL(12:0/12:0/18:1(11Z)/26:1(9Z)); enzyme: Taz1p (N1NWI7)